A KEGG organism pathway
Organism: Erythrobacter litoralis DSM 8509 (Prokaryotes > Bacteria > Alphaproteobacteria > Erythrobacter)
Genes are placed on KEGG's reference pathway by orthology. The organism may not use every step.

[Reactions]
  trans-Cinnamate => cis-3-(3-Carboxyethenyl)-3,5-cyclohexadiene-1,2-diol. trans-Cinnamate + Oxygen + NADH + H+ <=> cis-3-(3-Carboxyethenyl)-3,5-cyclohexadiene-1,2-diol + NAD+ (R06783, EC 1.14.12.19). Catalysed by 3-phenylpropionate/trans-cinnamate dioxygenase ferredoxin reductase component: Ga0102493_11823; 3-phenylpropionate/trans-cinnamate dioxygenase ferredoxin component: Ga0102493_111518.
  4-Methylbenzyl alcohol => p-Tolualdehyde. 4-Methylbenzyl alcohol + NAD+ <=> p-Tolualdehyde + NADH + H+ (R05282, EC 1.1.1.90). Catalysed by aryl-alcohol dehydrogenase: Ga0102493_112999.
  2-Methylbenzyl alcohol => 2-Methylbenzaldehyde. 2-Methylbenzyl alcohol + NAD+ <=> 2-Methylbenzaldehyde + NADH + H+ (R05348, EC 1.1.1.90). Catalysed by aryl-alcohol dehydrogenase: Ga0102493_112999.
  3-Methylbenzyl alcohol => 3-Methylbenzaldehyde. 3-Methylbenzyl alcohol + NAD+ <=> 3-Methylbenzaldehyde + NADH + H+ (R05347, EC 1.1.1.90). Catalysed by aryl-alcohol dehydrogenase: Ga0102493_112999.
  Benzyl alcohol => Benzaldehyde. Benzyl alcohol + NAD+ <=> Benzaldehyde + NADH + H+ (R01763, EC 1.1.1.90). Catalysed by aryl-alcohol dehydrogenase: Ga0102493_112999.
  Phenylpropanoate => cis-3-(Carboxy-ethyl)-3,5-cyclo-hexadiene-1,2-diol. Phenylpropanoate + Oxygen + NADH + H+ <=> cis-3-(Carboxy-ethyl)-3,5-cyclo-hexadiene-1,2-diol + NAD+ (R06782, EC 1.14.12.19). Catalysed by 3-phenylpropionate/trans-cinnamate dioxygenase ferredoxin reductase component: Ga0102493_11823; 3-phenylpropionate/trans-cinnamate dioxygenase ferredoxin component: Ga0102493_111518.
  1-Hydroxymethylnaphthalene => 1-Naphthaldehyde. 1-Hydroxymethylnaphthalene + NAD+ <=> 1-Naphthaldehyde + NADH + H+ (R06917, EC 1.1.1.1). Catalysed by S-(hydroxymethyl)glutathione dehydrogenase / alcohol dehydrogenase: Ga0102493_111698, Ga0102493_111938; alcohol dehydrogenase: Ga0102493_111638.
  (2-Naphthyl)methanol => 2-Naphthaldehyde. (2-Naphthyl)methanol + NAD+ <=> 2-Naphthaldehyde + NADH + H+ (R06927, EC 1.1.1.1). Catalysed by S-(hydroxymethyl)glutathione dehydrogenase / alcohol dehydrogenase: Ga0102493_111698, Ga0102493_111938; alcohol dehydrogenase: Ga0102493_111638.

Name of this pathway: Degradation of aromatic compounds - Erythrobacter litoralis DSM 8509
KEGG pathway elq01220
Class: Pathway map
